EMBL GEMs Obesumbacterium proteus DSM 2777: Tyrosine, Tryptophan, and Phenylalanine Metabolism
Organism: Obesumbacterium proteus DSM 2777
21 reactions and 26 genes.
The model file names no subsystems; reactions are grouped by the subsystem or pathway that their identifiers have in BiGG, VMH, KEGG or MetaCyc, so a group may be only a fragment of its pathway.

- D-Erythrose 4-phosphate + H2O + Phosphoenolpyruvate -> 2-Dehydro-3-deoxy-D-arabino-heptonate 7-phosphate + Phosphate in the cytosol. 3-deoxy-D-arabino-heptulosonate 7-phosphate synthetase (EC 2.5.1.54), encoded by XK97_RS17305 or aroG or WP_046458386.1.
- 2-Dehydro-3-deoxy-D-arabino-heptonate 7-phosphate -> 3-Dehydroquinate + Phosphate in the cytosol. 3-dehydroquinate synthase (EC 4.2.3.4), encoded by aroB.
- 3-Dehydroquinate -> 3-Dehydroshikimate + H2O in the cytosol. 3-dehydroquinate dehydratase, irreversible (EC 4.2.1.10), encoded by aroQ.
- 3-Dehydroshikimate + H+ + NADPH <-> NADP+ + Shikimate in the cytosol. Shikimate dehydrogenase (EC 1.1.1.282), encoded by WP_061555137.1 or WP_061555333.1.
- ATP + Shikimate -> ADP + H+ + Shikimate 5-phosphate in the cytosol. Shikimate kinase (EC 2.7.1.71), encoded by aroK.
- Phosphoenolpyruvate + Shikimate 5-phosphate <-> 5-O-(1-Carboxyvinyl)-3-phosphoshikimate + Phosphate in the cytosol. 3-phosphoshikimate 1-carboxyvinyltransferase (EC 2.5.1.19), encoded by WP_061554222.1.
- 5-O-(1-Carboxyvinyl)-3-phosphoshikimate -> Chorismate + Phosphate in the cytosol. Chorismate synthase (EC 4.2.3.5), encoded by WP_061554794.1.
- Chorismate + L-Glutamine -> Anthranilate + L-Glutamate + H+ + Pyruvate in the cytosol. Anthranilate synthase (EC 4.1.3.27), encoded by WP_061554479.1 and WP_061554481.1.
- Anthranilate + 5-Phospho-alpha-D-ribose 1-diphosphate -> Diphosphate + N-(5-Phospho-D-ribosyl)anthranilate in the cytosol. Anthranilate phosphoribosyltransferase (EC 2.4.2.18), encoded by WP_061554153.1 or WP_061554479.1.
- N-(5-Phospho-D-ribosyl)anthranilate -> 1-(2-Carboxyphenylamino)-1-deoxy-D-ribulose 5-phosphate in the cytosol. Phosphoribosylanthranilate isomerase (irreversible) (EC 5.3.1.24), encoded by WP_061554478.1.
- 1-(2-Carboxyphenylamino)-1-deoxy-D-ribulose 5-phosphate + H+ -> C'-(3-Indolyl)-glycerol 3-phosphate + CO2 + H2O in the cytosol. Indole-3-glycerol-phosphate synthase (EC 4.1.1.48), encoded by WP_061554478.1.
- C'-(3-Indolyl)-glycerol 3-phosphate + L-Serine -> Glyceraldehyde 3-phosphate + H2O + L-Tryptophan in the cytosol. Tryptophan synthase (indoleglycerol phosphate) (EC 4.2.1.20), encoded by trpB and WP_061554477.1.
- C'-(3-Indolyl)-glycerol 3-phosphate -> Glyceraldehyde 3-phosphate + Indole in the cytosol. Tryptophan synthase (indoleglycerol phosphate) (EC 4.2.1.20), encoded by trpB and WP_061554477.1.
- Indole + L-Serine -> H2O + L-Tryptophan in the cytosol. Tryptophan synthase (indole) (EC 4.2.1.20), encoded by trpB and WP_061554477.1.
- 2-Oxoglutarate + L-Phenylalanine <-> L-Glutamate + Phenylpyruvate in the cytosol. Phenylalanine transaminase (EC 2.6.1.9), encoded by XK97_RS13670 or WP_061552813.1 or WP_061553362.1 or WP_061554238.1 or WP_061554573.1 or WP_061555205.1.
- 2-Oxoglutarate + L-Tyrosine <-> 3-(4-Hydroxyphenyl)pyruvate + L-Glutamate in the cytosol. Tyrosine transaminase (EC 2.6.1.1, 2.6.1.5, 2.6.1.57), encoded by WP_061552813.1 or WP_061553362.1 or WP_061554238.1 or WP_061554573.1 or WP_061555205.1.
- Chorismate -> Prephenate in the cytosol. Chorismate mutase (EC 5.4.99.5), encoded by pheA or WP_061555102.1.
- NAD+ + Prephenate -> 3-(4-Hydroxyphenyl)pyruvate + CO2 + NADH in the cytosol. Prephenate dehydrogenase (EC 1.3.1.12), encoded by WP_061555102.1.
- H+ + Prephenate -> CO2 + H2O + Phenylpyruvate in the cytosol. Prephenate dehydratase (EC 4.2.1.91), encoded by pheA.
- H+ + Indolepyruvate <-> CO2 + Indole 3 acetaldehyde in the cytosol. Indole 3 pyruvate decarboxylase (EC 4.1.1.74), encoded by WP_061554127.1.
- H2O + Phosphotyrosine -> Phosphate + L-Tyrosine in the periplasm. Phospho-L-tyrosine phosphatase (periplasmic), encoded by aphA.

Genes: WP_061554153.1, WP_061554479.1, WP_061554481.1, pheA, WP_061555102.1, WP_061554794.1, XK97_RS17305, aroG, WP_046458386.1, aroB, aroQ, WP_061554478.1, WP_061554127.1, XK97_RS13670, WP_061552813.1, WP_061553362.1, WP_061554238.1, WP_061554573.1, WP_061555205.1, WP_061554222.1, WP_061555137.1, WP_061555333.1, aroK, trpB, WP_061554477.1, aphA